# Biosynthesis of various siderophores - Bacillus sp. CRB-7
KEGG pathway bcrb00975
Organism: Bacillus sp. CRB-7
Projected from a reference pathway through KEGG orthologs, so not all of it need apply to this organism.
Only part of this genome's gene assignments is listed here.
Class: Metabolism > Biosynthesis of other secondary metabolites

## Reactions
* N8,N'8-Citryl-bis(spermidine) => N1-(3,4-Dihydroxybenzoyl)-N8,N'8-citryl-bis(spermidine). N8,N'8-Citryl-bis(spermidine) + 3,4-Dihydroxybenzoyl-[aryl-carrier protein] <=> N1-(3,4-Dihydroxybenzoyl)-N8,N'8-citryl-bis(spermidine) + Aryl-carrier protein (R12600). Catalysed by petrobactin synthase: asbE (K8M08_04190).
* N-Citryl-spermidine + 3,4-Dihydroxybenzoyl-[aryl-carrier protein] => N1-(3,4-Dihydroxybenzoyl)-N8-citryl spermidine. N-Citryl-spermidine + 3,4-Dihydroxybenzoyl-[aryl-carrier protein] <=> N1-(3,4-Dihydroxybenzoyl)-N8-citryl spermidine + Aryl-carrier protein (R12597). Catalysed by petrobactin synthase: asbE.
* N1-(3,4-Dihydroxybenzoyl)-N8,N'8-citryl-bis(spermidine) => Petrobactin. N1-(3,4-Dihydroxybenzoyl)-N8,N'8-citryl-bis(spermidine) + 3,4-Dihydroxybenzoyl-[aryl-carrier protein] <=> Petrobactin + Aryl-carrier protein (R12601). Catalysed by petrobactin synthase: asbE.
